created_PA14 (Linelili/Creation_Pipeline): Reactions with no subsystem
Organism: Pseudomonas aeruginosa UCBPP-PA14
17 reactions and 39 genes.

reaction | equation | compartment | EC | gene rule | PMID
rxn10074: fatty acid oxidation (Butanoyl-CoA ) | H2O + NAD + FAD + Butyryl-CoA ⇌ NADH + H+ + Acetoacetyl-CoA + FADH2 | cytosol | - | - | -
rxn02831: O-Succinylbenzoate:CoA ligase (AMP-forming) | ATP + CoA + H+ + Succinylbenzoate → PPi + AMP + Succinylbenzoyl-CoA | cytosol | 6.2.1.26 | PA14_43610 or PA14_13110 or PA14_48600 or PA14_14060 or PA14_31470 or PA14_09660 or PA14_35940 or PA14_21370 or PA14_21340 | -
rxn12206: malonate decarboxylase | H+ + Malonate → CO2 + Acetate | cytosol | 4.1.1.88, 4.1.1.89 | PA14_02550 and PA14_02570 and PA14_02580 and PA14_02590 | -
rxn04093: glycine oxidase, sarcosine | H2O + O2 + Sarcosine → H2O2 + Glyoxalate + Methanamine | cytosol | 1.4.3.19 | PA14_51040 or PA14_45170 or PA14_39720 or PA14_14010 or PA14_60270 or PA14_44260 or PA14_19770 or PA14_67970 or PA14_28180 or PA14_06960 or PA14_47850 or PA14_44210 or PA14_19400 or PA14_70100 or PA14_36310 | -
rxn06216: Enoyl-CoA hydratase | (S)-3-Hydroxyacyl-CoA ⇌ H2O + trans-2-Enoyl-CoA | cytosol | 4.2.1.-, 4.2.1.134, 4.2.1.17 | PA14_25080 or PA14_42080 | -
rxn00006: catalase | 2 H2O2 → 2 H2O + O2 | cytosol | 1.11.1.6 | PA14_09150 or PA14_61040 or PA14_36810 | - Closed in the default model.
rxn00206: superoxide dismutase | 2 O2- → O2 + H2O2 | cytosol | 1.15.1.1 | PA14_56780 or PA14_58000 | -
rxn13819: carboxyphosphonoenolpyruvate phosphonomutase | Carboxyphosphonoenolpyruvate + 0.5 H2 ⇌ CO2 + (Hydroxyphosphinyl)pyruvate | cytosol | 2.7.8.23 | PA14_53940 | -
rxn13810: arsenate reductase | Arsenate + glutaredoxin (reduced) ⇌ Arsenite + Glutaredoxin disulfide | cytosol | 1.20.4.1 | PA14_51980 | -
rxn06831: S-adenosylmethione:2-demethylmenaquinone methyltransferase | S-Adenosyl-L-methionine + H+ + 2dmmq7 → S-Adenosyl-homocysteine + mql7 | cytosol | 2.1.1.163 | PA14_41640 | -
rxn02875: N-acetylmuramoyl-L-alanine amidase | H2O + N-Acetylmuramoyl-Ala ⇌ L-Alanine + N-Acetyl-D-muramoate | cytosol | 3.5.1.28 | PA14_65370 | -
rxn05064: carbamate hydro-lyase | 2 H+ + Carbamate → CO2 + NH3 | cytosol | 4.2.1.104 | none (spontaneous) | -
rxn13921: delta-aminovalerate synthesis | 2 H2O + Piperideine ⇌ delta-aminovalerate | cytosol | - | - | -
rxn02374: L-glutamate 5-semialdehyde dehydratase (spontaneous) | L-Glutamate5-semialdehyde → H2O + H+ + 1-Pyrroline-5-carboxylate | cytosol | - | - | -
rxn10772: NH4OH dissociation | H+ + NH4OH → H2O + NH3 | cytosol | - | - | -
rxn13796: unknown enzyme | H2O + beta-hydroxydecanoyl-beta-hydroxydecanoyl-S-CoA ⇌ CoA + 3-hydroxydecanoyl-3-hydroxydecanoate | cytosol | - | - | -
ATPM: ATP maintenance requirement | H2O + ATP → ADP + Phosphate + H+ | cytosol | 3.6.1.15, 3.6.1.3, 3.6.1.5 | - | -